output_orthofinder_from_creinhardtii (svooss/iSO1949_N_oceanica-GEM): Biosynthesis of steroids
Organism: Chlamydomonas reinhardtii
34 reactions and 32 genes.

- Vitamin D3 + Reduced ferredoxin + O2 <=> 25-Hydroxyvitamin D3 + Oxidized ferredoxin + H2O in the cytosol. calcidiol synthase, encoded by Cre01.g006100.t1.2 or Cre12.g487900.t1.2 or Cre06.g291650.t1.2.
- Cycloeucalenol <=> Obtusifoliol in the cytosol. cycloeucalenol cycloisomerase (EC 5.5.1.9), encoded by Cre16.g657300.t1.2.
- Obtusifoliol + 3 O2 + 3 NADPH + 2 H+ => 4alpha-Methyl-5alpha-ergosta-8,14,24(28)-trien-3beta-ol + Formate + 3 NADP+ + 4 H2O in the cytosol. obtusifoliol,NADPH:oxygen oxidoreductase (14-methyl cleaving), encoded by Cre02.g092350.t1.2.
- Lanosterol + 3 O2 + 3 NADPH + 2 H+ <=> 4,4-Dimethyl-5alpha-cholesta-8,14,24-trien-3beta-ol + Formate + 3 NADP+ + 4 H2O in the cytosol. lanosterol,NADPH:oxygen oxidoreductase (14-methyl cleaving), encoded by Cre02.g092350.t1.2.
- 4,4-Dimethyl-5alpha-cholesta-8,14,24-trien-3beta-ol + NADPH + H+ <=> 4,4-dimethyl-5alpha-cholesta-8,24-dien-3beta-ol + NADP+ in the cytosol. 4,4-dimethyl-5alpha-cholesta-8,24-dien-3beta-ol:NADP+ D14-oxidoreductase, encoded by Cre02.g076800.t1.2.
- 4alpha-Methyl-5alpha-ergosta-8,14,24(28)-trien-3beta-ol + NADPH + H+ <=> 4alpha-Methylfecosterol + NADP+ in the cytosol. 4alpha-methyl-5alpha-ergosta-8,14,24(28)-trien-3beta-ol reductase (EC 1.3.1.70), encoded by Cre02.g076800.t1.2.
- 4alpha-Methylzymosterol-4-carboxylate + NADP+ => 3-Keto-4-methylzymosterol + NADPH + CO2 in the cytosol. 4alpha-methylzymosterol-4-carboxylate 3-dehydrogenase (decarboxylating), encoded by Cre12.g518650.t1.2 or Cre10.g442200.t1.2.
- Zymostenol => Lathosterol in the cytosol. 5alpha-cholest-7-en-3beta-ol delta7-delta8-isomerase (EC 5.3.3.5), encoded by Cre12.g557900.t1.2 or Cre12.g557950.t1.2.
- Lathosterol + NADPH + H+ + O2 => Cholesta-5,7-dien-3beta-ol + NADP+ + 2 H2O in the cytosol. lathosterol, NADPH:oxygen 5-oxidoreductase, encoded by Cre16.g663950.t1.2.
- Zymosterol => 5alpha-Cholesta-7,24-dien-3beta-ol in the cytosol. delta8,24-cholestadien-3beta-ol delta7-delta8-isomerase (EC 5.3.3.5), encoded by Cre12.g557900.t1.2 or Cre12.g557950.t1.2.
- Pyruvate + D-glyceraldehyde 3-phosphate + H+ => 1-Deoxy-D-xylulose 5-phosphate + CO2 in the chloroplast. 1-deoxy-D-xylulose-5-phosphate synthase (EC 2.2.1.7), encoded by Cre07.g356350.t1.1.
- 1-Deoxy-D-xylulose 5-phosphate + NADPH + H+ <=> 2-C-Methyl-D-erythritol 4-phosphate + NADP+ in the chloroplast. 1-deoxy-D-xylulose-5-phosphate reductoisomerase (EC 1.1.1.267), encoded by Cre12.g546050.t1.2.
- CTP + 2-C-Methyl-D-erythritol 4-phosphate <=> Diphosphate + 4-(Cytidine 5'-diphospho)-2-C-methyl-D-erythritol in the chloroplast. 2-C-methyl-D-erythritol 4-phosphate cytidylyltransferase (EC 2.7.7.60), encoded by Cre16.g679669.t1.1.
- ATP + 4-(Cytidine 5'-diphospho)-2-C-methyl-D-erythritol => ADP + 2-Phospho-4-(cytidine 5'-diphospho)-2-C-methyl-D-erythritol + H+ in the chloroplast. 4-(cytidine 5'-diphospho)-2-C-methyl-D-erythritol kinase (EC 2.7.1.148), encoded by Cre02.g145050.t1.2.
- 2-Phospho-4-(cytidine 5'-diphospho)-2-C-methyl-D-erythritol <=> 2-C-Methyl-D-erythritol 2,4-cyclodiphosphate + CMP in the chloroplast. 2-C-methyl-D-erythritol 2,4-cyclodiphosphate synthase (EC 4.6.1.12), encoded by Cre12.g503550.t1.2.
- 2-C-Methyl-D-erythritol 2,4-cyclodiphosphate + Protein dithiol <=> 1-Hydroxy-2-methyl-2-butenyl 4-diphosphate + H2O + Protein disulfide + H+ in the chloroplast. 4-hydroxy-3-methylbut-2-en-1-yl diphosphate synthase (EC 1.17.4.3), encoded by Cre12.g490350.t1.1.
- 1-Hydroxy-2-methyl-2-butenyl 4-diphosphate + NADPH + H+ => Isopentenyl diphosphate + NADP+ + H2O in the chloroplast. isopentenyl-diphosphate synthase (EC 1.17.1.2), encoded by Cre08.g372950.t1.2.
- Geranyl diphosphate + Isopentenyl diphosphate => Diphosphate + trans,trans-Farnesyl diphosphate + H+ in the chloroplast. farnesyl pyrophosphate synthase, chloroplast (EC 2.5.1.10), encoded by Cre03.g207700.t1.1.
- trans,trans-Farnesyl diphosphate + Isopentenyl diphosphate => Diphosphate + Geranylgeranyl diphosphate + H+ in the chloroplast. geranylgeranyl diphosphate synthase, encoded by Cre12.g484200.t1.2 or Cre12.g511700.t1.2.
- Geranylgeranyl diphosphate + 3 H+ + 3 NADPH <=> Phytyl diphosphate + 3 NADP+ in the chloroplast. geranylgeranyl diphosphate reductase (EC 1.3.1.83), encoded by Cre01.g050950.t1.2.
- Phytyl diphosphate + Homogentisate => 2-Methyl-6-phytylquinol + Diphosphate + CO2 in the chloroplast. homogentisate phytyltransferase (EC 2.5.1.115), encoded by Cre06.g283750.t1.2 or Cre09.g414000.t1.2.
- Dimethylallyl diphosphate + Isopentenyl diphosphate => Diphosphate + Geranyl diphosphate + H+ in the chloroplast. geranyl pyrophosphate synthase, chloroplast (EC 2.5.1.1), encoded by Cre12.g484200.t1.2 or Cre12.g511700.t1.2.
- Isopentenyl diphosphate => Dimethylallyl diphosphate in the chloroplast. isopentenyl-diphosphate Delta-isomerase, chloroplast (EC 5.3.3.2), encoded by Cre11.g467544.t1.1.
- 1-Hydroxy-2-methyl-2-butenyl 4-diphosphate + NADPH + H+ => Dimethylallyl diphosphate + NADP+ + H2O in the chloroplast. dimethylallyl-diphosphate synthase (EC 1.17.1.2), encoded by Cre08.g372950.t1.2.
- Isopentenyl diphosphate => Dimethylallyl diphosphate in the cytosol. isopentenyl-diphosphate Delta-isomerase, encoded by Cre08.g381800.t1.1 or Cre11.g467544.t1.1.
- Dimethylallyl diphosphate + Isopentenyl diphosphate => Diphosphate + Geranyl diphosphate in the cytosol. geranyl pyrophosphate synthase, encoded by Cre12.g484200.t1.2 or Cre12.g511700.t1.2.
- Geranyl diphosphate + Isopentenyl diphosphate => Diphosphate + trans,trans-Farnesyl diphosphate in the cytosol. farnesyl pyrophosphate synthase, encoded by Cre03.g207700.t1.1.
- 2 trans,trans-Farnesyl diphosphate => Diphosphate + Presqualene diphosphate in the cytosol. presqualene-diphosphate synthase (EC 2.5.1.103, 2.5.1.21, 2.5.1.96), encoded by Cre03.g175250.t1.2 or Cre03.g175250.t2.1.
- Presqualene diphosphate + NADPH + H+ => Diphosphate + Squalene + NADP+ in the cytosol. squalene synthase (EC 1.3.1.96, 2.5.1.21), encoded by Cre03.g175250.t1.2 or Cre03.g175250.t2.1.
- Squalene + NADPH + O2 + H+ <=> (S)-Squalene-2,3-epoxide + NADP+ + H2O in the cytosol. squalene monooxygenase (EC 1.14.13.132, 1.14.14.17, 1.14.99.7), encoded by Cre17.g734644.t1.1.
- (S)-Squalene-2,3-epoxide <=> Cycloartenol in the cytosol. cycloartenol synthase (EC 5.4.99.8), encoded by Cre01.g011100.t1.2 or Cre01.g011100.t2.1.
- delta-Tocopherol + S-Adenosyl-L-methionine => beta-Tocopherol + S-Adenosyl-L-homocysteine + H+ in the chloroplast. delta-tocopherol methyltransferase (EC 2.1.1.95), encoded by Cre09.g393400.t1.2.
- S-Adenosyl-L-methionine + gamma-Tocopherol => S-Adenosyl-L-homocysteine + alpha-Tocopherol + H+ in the chloroplast. gamma-tocopherol methyltransferase (EC 2.1.1.95), encoded by Cre09.g393400.t1.2.
- Solanesyl pyrophosphate + Homogentisate + H+ => 2-Methyl-6-solanyl-1,4-benzoquinol + Diphosphate + CO2 in the chloroplast. Homogentisate solanesyltransferase, encoded by Cre06.g283750.t1.2 or Cre09.g414000.t1.2.